A KEGG organism pathway
Organism: Horticoccus luteus (Prokaryotes > Bacteria > Verrucomicrobiota > Horticoccus)
Genes are placed on KEGG's reference pathway by orthology. The organism may not use every step.

Reaction sequence 1:
Step 1: Pyruvate => (S)-2-Acetolactate. (S)-2-Acetolactate + CO2 <=> 2 Pyruvate (R00226, EC 2.2.1.6). Catalysed by acetolactate synthase I/II/III large subunit: ilvB (K0B96_04535); acetolactate synthase I/III small subunit: ilvN (K0B96_09905).
Step 2: (S)-2-Acetolactate <=> 3-Hydroxy-3-methyl-2-oxobutanoic acid (R05071, EC 1.1.1.86). Catalysed by ketol-acid reductoisomerase: ilvC (K0B96_09900).
Step 3: 3-Hydroxy-3-methyl-2-oxobutanoic acid => (R)-2,3-Dihydroxy-3-methylbutanoate. (R)-2,3-Dihydroxy-3-methylbutanoate + NADP+ <=> 3-Hydroxy-3-methyl-2-oxobutanoic acid + NADPH + H+ (R04440, EC 1.1.1.86). Catalysed by ketol-acid reductoisomerase: ilvC.
Alternative to steps 2-3: (S)-2-Acetolactate => (R)-2,3-Dihydroxy-3-methylbutanoate. (R)-2,3-Dihydroxy-3-methylbutanoate + NADP+ <=> (S)-2-Acetolactate + NADPH + H+ (R04439, EC 1.1.1.86). Catalysed by ketol-acid reductoisomerase: ilvC.
Step 4: (R)-2,3-Dihydroxy-3-methylbutanoate => 3-Methyl-2-oxobutanoic acid. (R)-2,3-Dihydroxy-3-methylbutanoate <=> 3-Methyl-2-oxobutanoic acid + H2O (R04441, EC 4.2.1.9). Catalysed by dihydroxy-acid dehydratase: ilvD (K0B96_08795).
Step 5: 3-Methyl-2-oxobutanoic acid <=> L-Valine. L-Valine + 2-Oxoglutarate <=> 3-Methyl-2-oxobutanoic acid + L-Glutamate (R01214, EC 2.6.1.42). Catalysed by branched-chain amino acid aminotransferase: K0B96_07220, ilvE (K0B96_07315).
Step 6: New starting compound: 2-Oxobutanoate => (S)-2-Aceto-2-hydroxybutanoate. Pyruvate + 2-Oxobutanoate <=> (S)-2-Aceto-2-hydroxybutanoate + CO2 (R08648, EC 2.2.1.6). Catalysed by acetolactate synthase I/II/III large subunit: ilvB; acetolactate synthase I/III small subunit: ilvN.
Step 7: (S)-2-Aceto-2-hydroxybutanoate <=> (R)-3-Hydroxy-3-methyl-2-oxopentanoate (R05069, EC 1.1.1.86). Catalysed by ketol-acid reductoisomerase: ilvC.
Step 8: (R)-3-Hydroxy-3-methyl-2-oxopentanoate => (R)-2,3-Dihydroxy-3-methylpentanoate. (R)-2,3-Dihydroxy-3-methylpentanoate + NADP+ <=> (R)-3-Hydroxy-3-methyl-2-oxopentanoate + NADPH + H+ (R05068, EC 1.1.1.86). Catalysed by ketol-acid reductoisomerase: ilvC.
Step 9: (R)-2,3-Dihydroxy-3-methylpentanoate => (S)-3-Methyl-2-oxopentanoic acid. (R)-2,3-Dihydroxy-3-methylpentanoate <=> (S)-3-Methyl-2-oxopentanoic acid + H2O (R05070, EC 4.2.1.9). Catalysed by dihydroxy-acid dehydratase: ilvD.
Step 10: (S)-3-Methyl-2-oxopentanoic acid <=> L-Isoleucine. L-Isoleucine + 2-Oxoglutarate <=> (S)-3-Methyl-2-oxopentanoic acid + L-Glutamate (R02199, EC 2.6.1.42). Catalysed by branched-chain amino acid aminotransferase: K0B96_07220, ilvE.

Reaction sequence 2 (genes listed for only part of it):
Step 1: L-Aspartate => 4-Phospho-L-aspartate. ATP + L-Aspartate <=> ADP + 4-Phospho-L-aspartate (R00480, EC 2.7.2.4). Catalysed by aspartate kinase: K0B96_08040.
Step 2: 4-Phospho-L-aspartate => L-Aspartate 4-semialdehyde. L-Aspartate 4-semialdehyde + Orthophosphate + NADP+ <=> 4-Phospho-L-aspartate + NADPH + H+ (R02291, EC 1.2.1.11). Catalysed by aspartate-semialdehyde dehydrogenase: K0B96_09915.
Step 3: L-Aspartate 4-semialdehyde => L-Homoserine. L-Homoserine + NAD+ <=> L-Aspartate 4-semialdehyde + NADH + H+ (R01773, EC 1.1.1.3). Catalysed by homoserine dehydrogenase: K0B96_08035. Alternatively: L-Homoserine + NADP+ <=> L-Aspartate 4-semialdehyde + NADPH + H+ (R01775, EC 1.1.1.3). Catalysed by homoserine dehydrogenase: K0B96_08035.
Step 4: L-Homoserine => O-Succinyl-L-homoserine. Succinyl-CoA + L-Homoserine <=> CoA + O-Succinyl-L-homoserine (R01777, EC 2.3.1.46). Catalysed by homoserine O-acetyltransferase/O-succinyltransferase: K0B96_01100.
Step 5: O-Succinyl-L-homoserine => L-Cystathionine. O-Succinyl-L-homoserine + L-Cysteine <=> L-Cystathionine + Succinate (R03260, EC 2.5.1.48). Catalysed by cystathionine gamma-synthase: K0B96_02290, K0B96_15390.
Step 6: From the product of step 3: L-Homoserine => O-Phospho-L-homoserine. ATP + L-Homoserine <=> ADP + O-Phospho-L-homoserine (R01771, EC 2.7.1.39). Catalysed by homoserine kinase: K0B96_05915.
Step 7: O-Phospho-L-homoserine => L-Cystathionine. Reaction R13363. No gene is listed for this step.
Step 8: L-Cystathionine => L-Homocysteine. L-Cystathionine + H2O <=> L-Homocysteine + Ammonia + Pyruvate (R01286, EC 4.4.1.13). Catalysed by cysteine-S-conjugate beta-lyase: K0B96_15165.
Step 9: L-Homocysteine => L-Methionine. 5-Methyltetrahydrofolate + L-Homocysteine <=> Tetrahydrofolate + L-Methionine (R00946, EC 2.1.1.13). Catalysed by 5-methyltetrahydrofolate--homocysteine methyltransferase: metH (K0B96_02380); methionine synthase / methylenetetrahydrofolate reductase (NADH): K0B96_08575. Alternatively: 5-Methyltetrahydropteroyltri-L-glutamate + L-Homocysteine <=> Tetrahydropteroyltri-L-glutamate + L-Methionine (R04405, EC 2.1.1.14). Catalysed by 5-methyltetrahydropteroyltriglutamate--homocysteine methyltransferase: K0B96_13470.

Reaction sequence 3:
Step 1: L-Aspartate => 4-Phospho-L-aspartate. Reaction R00480 (K0B96_08040), as in step 1 of reaction sequence 2.
Step 2: 4-Phospho-L-aspartate => L-Aspartate 4-semialdehyde. Reaction R02291 (K0B96_09915), as in step 2 of reaction sequence 2.
Step 3: L-Aspartate 4-semialdehyde => (2S,4S)-4-Hydroxy-2,3,4,5-tetrahydrodipicolinate. L-Aspartate 4-semialdehyde + Pyruvate <=> (2S,4S)-4-Hydroxy-2,3,4,5-tetrahydrodipicolinate + H2O (R10147, EC 4.3.3.7). Catalysed by 4-hydroxy-tetrahydrodipicolinate synthase: K0B96_01810, dapA (K0B96_08365), K0B96_12770.
Step 4: (2S,4S)-4-Hydroxy-2,3,4,5-tetrahydrodipicolinate => 2,3,4,5-Tetrahydrodipicolinate. 2,3,4,5-Tetrahydrodipicolinate + NAD+ + H2O <=> (2S,4S)-4-Hydroxy-2,3,4,5-tetrahydrodipicolinate + NADH + H+ (R04198, EC 1.17.1.8). Catalysed by 4-hydroxy-tetrahydrodipicolinate reductase: dapB (K0B96_08360). Alternatively: 2,3,4,5-Tetrahydrodipicolinate + NADP+ + H2O <=> (2S,4S)-4-Hydroxy-2,3,4,5-tetrahydrodipicolinate + NADPH + H+ (R04199, EC 1.17.1.8). Catalysed by 4-hydroxy-tetrahydrodipicolinate reductase: dapB.
Step 5: 2,3,4,5-Tetrahydrodipicolinate => LL-2,6-Diaminoheptanedioate. LL-2,6-Diaminoheptanedioate + 2-Oxoglutarate <=> 2,3,4,5-Tetrahydrodipicolinate + L-Glutamate + H2O (R07613, EC 2.6.1.83). Catalysed by LL-diaminopimelate aminotransferase: K0B96_04255.
Step 6: LL-2,6-Diaminoheptanedioate <=> meso-2,6-Diaminoheptanedioate (R02735, EC 5.1.1.7). Catalysed by diaminopimelate epimerase: dapF (K0B96_10150).
Step 7: meso-2,6-Diaminoheptanedioate => L-Lysine. meso-2,6-Diaminoheptanedioate <=> L-Lysine + CO2 (R00451, EC 4.1.1.20). Catalysed by diaminopimelate decarboxylase: lysA (K0B96_01375), K0B96_06365.

Reaction sequence 4:
Step 1: Chorismate => Anthranilate. Chorismate + Ammonia <=> Anthranilate + Pyruvate + H2O (R00985, EC 4.1.3.27). Catalysed by anthranilate synthase component I: trpE (K0B96_09505); anthranilate synthase component II: K0B96_11745. Alternatively: Chorismate + L-Glutamine <=> Anthranilate + Pyruvate + L-Glutamate (R00986, EC 4.1.3.27). Catalysed by anthranilate synthase component I: trpE; anthranilate synthase component II: K0B96_11745.
Step 2: Anthranilate => N-(5-Phospho-D-ribosyl)anthranilate. N-(5-Phospho-D-ribosyl)anthranilate + Diphosphate <=> Anthranilate + 5-Phospho-alpha-D-ribose 1-diphosphate (R01073, EC 2.4.2.18). Catalysed by anthranilate phosphoribosyltransferase: trpD (K0B96_06080).
Step 3: N-(5-Phospho-D-ribosyl)anthranilate <=> 1-(2-Carboxyphenylamino)-1-deoxy-D-ribulose 5-phosphate (R03509, EC 5.3.1.24). Catalysed by phosphoribosylanthranilate isomerase: K0B96_09875.
Step 4: 1-(2-Carboxyphenylamino)-1-deoxy-D-ribulose 5-phosphate => Indoleglycerol phosphate. 1-(2-Carboxyphenylamino)-1-deoxy-D-ribulose 5-phosphate <=> Indoleglycerol phosphate + CO2 + H2O (R03508, EC 4.1.1.48). Catalysed by indole-3-glycerol phosphate synthase: K0B96_10620.
Step 5: Indoleglycerol phosphate => L-Tryptophan. L-Serine + Indoleglycerol phosphate <=> L-Tryptophan + D-Glyceraldehyde 3-phosphate + H2O (R02722, EC 4.2.1.20). Catalysed by tryptophan synthase alpha chain: trpA (K0B96_05260); tryptophan synthase beta chain: trpB (K0B96_09005).

Reaction sequence 5:
Step 1: L-Glutamate => N-Acetyl-L-glutamate. Acetyl-CoA + L-Glutamate <=> CoA + N-Acetyl-L-glutamate (R00259, EC 2.3.1.1). Catalysed by glutamate N-acetyltransferase / amino-acid N-acetyltransferase: K0B96_01565; amino-acid N-acetyltransferase: argA (K0B96_06175); N-acetylglutamate synthase: K0B96_10240.
Step 2: N-Acetyl-L-glutamate => N-Acetyl-L-glutamate 5-phosphate. ATP + N-Acetyl-L-glutamate <=> ADP + N-Acetyl-L-glutamate 5-phosphate (R02649, EC 2.7.2.8). Catalysed by acetylglutamate kinase: argB (K0B96_01570).
Step 3: N-Acetyl-L-glutamate 5-phosphate => N-Acetyl-L-glutamate 5-semialdehyde. N-Acetyl-L-glutamate 5-semialdehyde + Orthophosphate + NADP+ <=> N-Acetyl-L-glutamate 5-phosphate + NADPH + H+ (R03443, EC 1.2.1.38). Catalysed by N-acetyl-gamma-glutamyl-phosphate reductase: argC (K0B96_01555).
Step 4: N-Acetyl-L-glutamate 5-semialdehyde => N-Acetylornithine. N-Acetylornithine + 2-Oxoglutarate <=> N-Acetyl-L-glutamate 5-semialdehyde + L-Glutamate (R02283, EC 2.6.1.11). Catalysed by acetylornithine/N-succinyldiaminopimelate aminotransferase: K0B96_01575.
Step 5: N-Acetylornithine => L-Ornithine. N-Acetylornithine + H2O <=> Acetate + L-Ornithine (R00669, EC 3.5.1.16). Catalysed by acetylornithine deacetylase: K0B96_11820. Alternatively: N-Acetylornithine + L-Glutamate <=> L-Ornithine + N-Acetyl-L-glutamate (R02282, EC 2.3.1.35). Catalysed by glutamate N-acetyltransferase / amino-acid N-acetyltransferase: K0B96_01565.

Reaction sequence 6:
Step 1: Glycerone phosphate <=> D-Glyceraldehyde 3-phosphate. D-Glyceraldehyde 3-phosphate <=> Glycerone phosphate (R01015, EC 5.3.1.1). Catalysed by triosephosphate isomerase (TIM): tpiA (K0B96_04390).
Step 2: D-Glyceraldehyde 3-phosphate <=> 3-Phospho-D-glyceroyl phosphate. D-Glyceraldehyde 3-phosphate + Orthophosphate + NAD+ <=> 3-Phospho-D-glyceroyl phosphate + NADH + H+ (R01061, EC 1.2.1.12). Catalysed by glyceraldehyde 3-phosphate dehydrogenase (phosphorylating): gap (K0B96_04380).
Step 3: 3-Phospho-D-glyceroyl phosphate <=> 3-Phospho-D-glycerate. ATP + 3-Phospho-D-glycerate <=> ADP + 3-Phospho-D-glyceroyl phosphate (R01512, EC 2.7.2.3). Catalysed by phosphoglycerate kinase: pgk (K0B96_04385).
Step 4: 3-Phospho-D-glycerate <=> 2-Phospho-D-glycerate. 2-Phospho-D-glycerate <=> 3-Phospho-D-glycerate (R01518, EC 5.4.2.12). Catalysed by 2,3-bisphosphoglycerate-independent phosphoglycerate mutase: gpmI (K0B96_12675).
Step 5: 2-Phospho-D-glycerate <=> Phosphoenolpyruvate. 2-Phospho-D-glycerate <=> Phosphoenolpyruvate + H2O (R00658, EC 4.2.1.11). Catalysed by enolase 1/2/3: eno (K0B96_06255).
Step 6: Phosphoenolpyruvate => Pyruvate. ATP + Pyruvate <=> ADP + Phosphoenolpyruvate (R00200, EC 2.7.1.40). Catalysed by pyruvate kinase: pyk (K0B96_13090).

Reaction sequence 7:
Step 1: D-Fructose 6-phosphate + D-Glyceraldehyde 3-phosphate <=> D-Erythrose 4-phosphate + D-Xylulose 5-phosphate (R01067, EC 2.2.1.1). Catalysed by transketolase: tkt (K0B96_06000).
Step 2: D-Erythrose 4-phosphate + D-Fructose 6-phosphate <=> Sedoheptulose 7-phosphate + D-Glyceraldehyde 3-phosphate. Sedoheptulose 7-phosphate + D-Glyceraldehyde 3-phosphate <=> D-Erythrose 4-phosphate + D-Fructose 6-phosphate (R08575, EC 2.2.1.2). Catalysed by transaldolase: tal (K0B96_01520).
Step 3: Sedoheptulose 7-phosphate + D-Glyceraldehyde 3-phosphate <=> D-Ribose 5-phosphate + D-Xylulose 5-phosphate (R01641, EC 2.2.1.1). Catalysed by transketolase: tkt.
Step 4: D-Xylulose 5-phosphate <=> D-Ribulose 5-phosphate. D-Ribulose 5-phosphate <=> D-Xylulose 5-phosphate (R01529, EC 5.1.3.1). Catalysed by ribulose-phosphate 3-epimerase: rpe (K0B96_06045).
Step 5: D-Ribulose 5-phosphate <=> D-Ribose 5-phosphate. D-Ribose 5-phosphate <=> D-Ribulose 5-phosphate (R01056, EC 5.3.1.6). Catalysed by ribose 5-phosphate isomerase B: rpiB (K0B96_10655).

Reaction sequence 8:
Step 1: Oxaloacetate + Acetyl-CoA => Citrate. Citrate + CoA <=> Acetyl-CoA + H2O + Oxaloacetate (R00351, EC 2.3.3.1, 2.3.3.5). Catalysed by citrate synthase: K0B96_11810; 2-methylcitrate synthase: prpC (K0B96_01295).
Step 2: Citrate => Isocitrate. Citrate <=> cis-Aconitate + H2O (R01325, EC 4.2.1.3). Catalysed by aconitate hydratase: K0B96_09020. Then: Isocitrate <=> cis-Aconitate + H2O (R01900, EC 4.2.1.3). Catalysed by aconitate hydratase: K0B96_09020. Alternatively: Citrate <=> Isocitrate (R01324, EC 4.2.1.3). Catalysed by aconitate hydratase: K0B96_09020.
Step 3: Isocitrate => 2-Oxoglutarate. Isocitrate + NADP+ <=> Oxalosuccinate + NADPH + H+ (R01899, EC 1.1.1.42). Catalysed by isocitrate dehydrogenase: K0B96_05665. Then: Oxalosuccinate <=> 2-Oxoglutarate + CO2 (R00268, EC 1.1.1.42). Catalysed by isocitrate dehydrogenase: K0B96_05665. Alternatively: Isocitrate + NADP+ <=> 2-Oxoglutarate + CO2 + NADPH + H+ (R00267, EC 1.1.1.42). Catalysed by isocitrate dehydrogenase: K0B96_05665.

Reaction sequence 9:
Step 1: L-Glutamate => L-Glutamyl 5-phosphate. ATP + L-Glutamate <=> ADP + L-Glutamyl 5-phosphate (R00239, EC 2.7.2.11). Catalysed by glutamate 5-kinase: proB (K0B96_11405).
Step 2: L-Glutamyl 5-phosphate => L-Glutamate 5-semialdehyde. L-Glutamate 5-semialdehyde + Orthophosphate + NADP+ <=> L-Glutamyl 5-phosphate + NADPH + H+ (R03313, EC 1.2.1.41). Catalysed by glutamate-5-semialdehyde dehydrogenase: K0B96_05385.
Step 3: L-Glutamate 5-semialdehyde => (S)-1-Pyrroline-5-carboxylate. L-Glutamate 5-semialdehyde <=> (S)-1-Pyrroline-5-carboxylate + H2O (R03314). Non-enzymatic.
Step 4: (S)-1-Pyrroline-5-carboxylate => L-Proline. L-Proline + NADP+ <=> (S)-1-Pyrroline-5-carboxylate + NADPH + H+ (R01251, EC 1.5.1.2). Catalysed by pyrroline-5-carboxylate reductase: proC (K0B96_04085).

Reaction sequence 10:
Step 1: Carbamoyl phosphate + L-Ornithine => L-Citrulline. Carbamoyl phosphate + L-Ornithine <=> Orthophosphate + L-Citrulline (R01398, EC 2.1.3.3). Catalysed by ornithine carbamoyltransferase: argF (K0B96_01600).
Step 2: L-Citrulline + L-Aspartate => N-(L-Arginino)succinate. ATP + L-Citrulline + L-Aspartate <=> AMP + Diphosphate + N-(L-Arginino)succinate (R01954, EC 6.3.4.5). Catalysed by argininosuccinate synthase: K0B96_01605.
Step 3: N-(L-Arginino)succinate => L-Arginine + Fumarate. N-(L-Arginino)succinate <=> Fumarate + L-Arginine (R01086, EC 4.3.2.1). Catalysed by argininosuccinate lyase: argH (K0B96_13905).

Reaction sequence 11:
Step 1: L-Serine => O-Acetyl-L-serine. L-Serine + Acetyl-CoA <=> O-Acetyl-L-serine + CoA (R00586, EC 2.3.1.30). Catalysed by serine O-acetyltransferase: K0B96_12055.
Step 2: O-Acetyl-L-serine + Hydrogen sulfide => L-Cysteine. O-Acetyl-L-serine + Hydrogen sulfide <=> L-Cysteine + Acetate (R00897, EC 2.5.1.47). Catalysed by cysteine synthase: cysK (K0B96_05000), cysK (K0B96_16435).

Reaction sequence 12 (genes listed for only part of it):
Step 1: L-Aspartate => 4-Phospho-L-aspartate. Reaction R00480 (K0B96_08040), as in step 1 of reaction sequence 2.
Step 2: 4-Phospho-L-aspartate => L-Aspartate 4-semialdehyde. Reaction R02291 (K0B96_09915), as in step 2 of reaction sequence 2.
Step 3: L-Aspartate 4-semialdehyde => (2S,4S)-4-Hydroxy-2,3,4,5-tetrahydrodipicolinate. Reaction R10147 (K0B96_01810, dapA, K0B96_12770), as in step 3 of reaction sequence 3.
Step 4: (2S,4S)-4-Hydroxy-2,3,4,5-tetrahydrodipicolinate => 2,3,4,5-Tetrahydrodipicolinate. Reaction R04198 (dapB), as in step 4 of reaction sequence 3. Alternatively: Reaction R04199 (dapB), as in step 4 of reaction sequence 3.
Step 5: 2,3,4,5-Tetrahydrodipicolinate => N-Succinyl-2-L-amino-6-oxoheptanedioate. Reaction R04365. No gene is listed for this step.
Step 6: N-Succinyl-2-L-amino-6-oxoheptanedioate => N-Succinyl-LL-2,6-diaminoheptanedioate. N-Succinyl-LL-2,6-diaminoheptanedioate + 2-Oxoglutarate <=> N-Succinyl-2-L-amino-6-oxoheptanedioate + L-Glutamate (R04475, EC 2.6.1.17). Catalysed by acetylornithine/N-succinyldiaminopimelate aminotransferase: K0B96_01575.
Step 7: N-Succinyl-LL-2,6-diaminoheptanedioate => LL-2,6-Diaminoheptanedioate. N-Succinyl-LL-2,6-diaminoheptanedioate + H2O <=> Succinate + LL-2,6-Diaminoheptanedioate (R02734, EC 3.5.1.18). Catalysed by succinyl-diaminopimelate desuccinylase: K0B96_16660.
Step 8: LL-2,6-Diaminoheptanedioate => meso-2,6-Diaminoheptanedioate. Reaction R02735 (dapF), as in step 6 of reaction sequence 3.
Step 9: meso-2,6-Diaminoheptanedioate => L-Lysine. Reaction R00451 (lysA, K0B96_06365), as in step 7 of reaction sequence 3.

Reaction sequence 13 (genes listed for only part of it):
Step 1: 5-Phospho-alpha-D-ribose 1-diphosphate => 1-(5-Phospho-D-ribosyl)-ATP. 1-(5-Phospho-D-ribosyl)-ATP + Diphosphate <=> ATP + 5-Phospho-alpha-D-ribose 1-diphosphate (R01071, EC 2.4.2.17). Catalysed by ATP phosphoribosyltransferase: hisG (K0B96_05525).
Step 2: 1-(5-Phospho-D-ribosyl)-ATP => Phosphoribosyl-AMP. Reaction R04035. No gene is listed for this step.
Step 3: Phosphoribosyl-AMP => 5-(5-Phospho-D-ribosylaminoformimino)-1-(5-phosphoribosyl)-imidazole-4-carboxamide. Phosphoribosyl-AMP + H2O <=> 5-(5-Phospho-D-ribosylaminoformimino)-1-(5-phosphoribosyl)-imidazole-4-carboxamide (R04037, EC 3.5.4.19). Catalysed by phosphoribosyl-AMP cyclohydrolase: hisI (K0B96_12350).
Step 4: 5-(5-Phospho-D-ribosylaminoformimino)-1-(5-phosphoribosyl)-imidazole-4-carboxamide <=> N-(5'-Phospho-D-1'-ribulosylformimino)-5-amino-1-(5''-phospho-D-ribosyl)-4-imidazolecarboxamide (R04640, EC 5.3.1.16). Catalysed by phosphoribosylformimino-5-aminoimidazole carboxamide ribotide isomerase: hisA (K0B96_07640).
Step 5: N-(5'-Phospho-D-1'-ribulosylformimino)-5-amino-1-(5''-phospho-D-ribosyl)-4-imidazolecarboxamide => D-erythro-1-(Imidazol-4-yl)glycerol 3-phosphate. N-(5'-Phospho-D-1'-ribulosylformimino)-5-amino-1-(5''-phospho-D-ribosyl)-4-imidazolecarboxamide + L-Glutamine <=> D-erythro-1-(Imidazol-4-yl)glycerol 3-phosphate + 1-(5'-Phosphoribosyl)-5-amino-4-imidazolecarboxamide + L-Glutamate (R04558, EC 4.3.2.10). Catalysed by imidazole glycerol-phosphate synthase subunit HisF: hisF (K0B96_08130), K0B96_09280; imidazole glycerol-phosphate synthase subunit HisH: hisH (K0B96_03855), hisH (K0B96_09285).
Step 6: D-erythro-1-(Imidazol-4-yl)glycerol 3-phosphate => 3-(Imidazol-4-yl)-2-oxopropyl phosphate. D-erythro-1-(Imidazol-4-yl)glycerol 3-phosphate <=> 3-(Imidazol-4-yl)-2-oxopropyl phosphate + H2O (R03457, EC 4.2.1.19). Catalysed by imidazoleglycerol-phosphate dehydratase: hisB (K0B96_03850).
Step 7: 3-(Imidazol-4-yl)-2-oxopropyl phosphate => L-Histidinol phosphate. L-Histidinol phosphate + 2-Oxoglutarate <=> 3-(Imidazol-4-yl)-2-oxopropyl phosphate + L-Glutamate (R03243, EC 2.6.1.9). Catalysed by histidinol-phosphate aminotransferase: hisC (K0B96_03845), hisC (K0B96_14940).
Step 8: L-Histidinol phosphate => L-Histidinol. L-Histidinol phosphate + H2O <=> L-Histidinol + Orthophosphate (R03013, EC 3.1.3.15). Catalysed by histidinol-phosphatase (PHP family): K0B96_16640; histidinol-phosphatase: hisN (K0B96_12570).
Step 9: L-Histidinol => L-Histidinal. L-Histidinol + NAD+ <=> L-Histidinal + NADH + H+ (R03012, EC 1.1.1.23). Catalysed by histidinol dehydrogenase: hisD (K0B96_03840).
Step 10: L-Histidinal => L-Histidine. L-Histidinal + H2O + NAD+ <=> L-Histidine + NADH + H+ (R01163, EC 1.1.1.23). Catalysed by histidinol dehydrogenase: hisD.

Reaction sequence 14 (genes listed for only part of it):
Step 1: Phosphoenolpyruvate + D-Erythrose 4-phosphate => 2-Dehydro-3-deoxy-D-arabino-heptonate 7-phosphate. Phosphoenolpyruvate + D-Erythrose 4-phosphate + H2O <=> 2-Dehydro-3-deoxy-D-arabino-heptonate 7-phosphate + Orthophosphate (R01826, EC 2.5.1.54). Catalysed by 3-deoxy-7-phosphoheptulonate synthase: K0B96_00495, K0B96_01735; 3-deoxy-7-phosphoheptulonate synthase: K0B96_10550.
Step 2: 2-Dehydro-3-deoxy-D-arabino-heptonate 7-phosphate => 3-Dehydroquinate. 2-Dehydro-3-deoxy-D-arabino-heptonate 7-phosphate <=> 3-Dehydroquinate + Orthophosphate (R03083, EC 4.2.3.4). Catalysed by 3-dehydroquinate synthase: aroB (K0B96_05485).
Step 3: 3-Dehydroquinate => 3-Dehydroshikimate. 3-Dehydroquinate <=> 3-Dehydroshikimate + H2O (R03084, EC 4.2.1.10). Catalysed by 3-dehydroquinate dehydratase II: aroQ (K0B96_10220).
Step 4: 3-Dehydroshikimate => Shikimate. Reaction R02413. No gene is listed for this step.
Step 5: Shikimate => Shikimate 3-phosphate. ATP + Shikimate <=> ADP + Shikimate 3-phosphate (R02412, EC 2.7.1.71). Catalysed by shikimate kinase: K0B96_04795.
Step 6: Shikimate 3-phosphate => 5-O-(1-Carboxyvinyl)-3-phosphoshikimate. Phosphoenolpyruvate + Shikimate 3-phosphate <=> Orthophosphate + 5-O-(1-Carboxyvinyl)-3-phosphoshikimate (R03460, EC 2.5.1.19). Catalysed by 3-phosphoshikimate 1-carboxyvinyltransferase: aroA (K0B96_12840).
Step 7: 5-O-(1-Carboxyvinyl)-3-phosphoshikimate => Chorismate. 5-O-(1-Carboxyvinyl)-3-phosphoshikimate <=> Chorismate + Orthophosphate (R01714, EC 4.2.3.5). Catalysed by chorismate synthase: aroC (K0B96_13610).

Reaction sequence 15 (genes listed for only part of it):
Step 1: Pyruvate => (R)-2-Methylmalate. Reaction R07399. No gene is listed for this step.
Step 2: (R)-2-Methylmalate => 2-Methylmaleate. (R)-2-Methylmalate <=> 2-Methylmaleate + H2O (R03896, EC 4.2.1.35). Catalysed by 3-isopropylmalate/(R)-2-methylmalate dehydratase large subunit: leuC (K0B96_07360); 3-isopropylmalate/(R)-2-methylmalate dehydratase small subunit: leuD (K0B96_07365).
Step 3: 2-Methylmaleate => D-erythro-3-Methylmalate. 2-Methylmaleate + H2O <=> D-erythro-3-Methylmalate (R03898, EC 4.2.1.35). Catalysed by 3-isopropylmalate/(R)-2-methylmalate dehydratase large subunit: leuC; 3-isopropylmalate/(R)-2-methylmalate dehydratase small subunit: leuD.
Step 4: D-erythro-3-Methylmalate => 2-Oxobutanoate. 2-Oxobutanoate + CO2 + NADH + H+ <=> D-erythro-3-Methylmalate + NAD+ (R00994, EC 1.1.1.85). Catalysed by 3-isopropylmalate dehydrogenase: leuB (K0B96_10345).

Reaction sequence 16 (genes listed for only part of it):
Step 1: 3-Phospho-D-glycerate <=> 3-Phosphonooxypyruvate. 3-Phospho-D-glycerate + NAD+ <=> 3-Phosphonooxypyruvate + NADH + H+ (R01513, EC 1.1.1.95). Catalysed by D-3-phosphoglycerate dehydrogenase / 2-oxoglutarate reductase: serA (K0B96_08025), K0B96_14755, K0B96_15495.
Step 2: 3-Phosphonooxypyruvate <=> O-Phospho-L-serine. Reaction R04173. No gene is listed for this step.
Step 3: O-Phospho-L-serine => L-Serine. O-Phospho-L-serine + H2O <=> L-Serine + Orthophosphate (R00582, EC 3.1.3.3). Catalysed by phosphoserine phosphatase: K0B96_07925.

Reaction sequence 17 (genes listed for only part of it):
Step 1: D-Ribulose 5-phosphate + Formaldehyde <=> D-arabino-Hex-3-ulose 6-phosphate. Reaction R05338. No gene is listed for this step.
Step 2: D-arabino-Hex-3-ulose 6-phosphate <=> D-Fructose 6-phosphate. Reaction R05339. No gene is listed for this step.
Step 3: D-Fructose 6-phosphate <=> D-Fructose 1,6-bisphosphate. ATP + D-Fructose 6-phosphate <=> ADP + D-Fructose 1,6-bisphosphate (R00756, EC 2.7.1.11). Catalysed by ATP-dependent phosphofructokinase / diphosphate-dependent phosphofructokinase: K0B96_00080, K0B96_09880.
Step 4: D-Fructose 1,6-bisphosphate <=> D-Glyceraldehyde 3-phosphate. D-Fructose 1,6-bisphosphate <=> Glycerone phosphate + D-Glyceraldehyde 3-phosphate (R01068, EC 4.1.2.13). Catalysed by fructose-bisphosphate aldolase, class I: K0B96_16350; fructose-bisphosphate aldolase, class II: K0B96_09665.

Further reactions:
N-Acetyl-L-citrulline => L-Citrulline. N-Acetyl-L-citrulline + H2O <=> Acetate + L-Citrulline (R09107, EC 3.5.1.16). Catalysed by acetylornithine deacetylase: K0B96_11820.
L-2-Amino-6-oxoheptanedioate => meso-2,6-Diaminoheptanedioate. meso-2,6-Diaminoheptanedioate + NADP+ + H2O <=> L-2-Amino-6-oxoheptanedioate + Ammonia + NADPH + H+ (R02755, EC 1.4.1.16). Catalysed by diaminopimelate dehydrogenase: K0B96_00385.
L-Threonine => 2-Oxobutanoate. L-Threonine <=> 2-Oxobutanoate + Ammonia (R00996, EC 4.3.1.19). Catalysed by threonine dehydratase: K0B96_00570, K0B96_11815, ilvA (K0B96_17155).
L-Methionine => S-Adenosyl-L-methionine. Orthophosphate + Diphosphate + S-Adenosyl-L-methionine <=> ATP + L-Methionine + H2O (R00177, EC 2.5.1.6). Catalysed by S-adenosylmethionine synthetase: metK (K0B96_10030).
L-Cystathionine => L-Cysteine. L-Cystathionine + H2O <=> L-Cysteine + Ammonia + 2-Oxobutanoate (R01001, EC 4.4.1.1). Catalysed by cystathionine gamma-lyase / homocysteine desulfhydrase: K0B96_16580.
O-Phospho-L-homoserine => L-Threonine. O-Phospho-L-homoserine + H2O <=> L-Threonine + Orthophosphate (R01466, EC 4.2.3.1). Catalysed by threonine synthase: thrC (K0B96_08045).
Chorismate <=> Prephenate (R01715, EC 5.4.99.5). Catalysed by chorismate mutase / prephenate dehydratase: pheA (K0B96_08785).
Prephenate => Phenylpyruvate. Prephenate <=> Phenylpyruvate + H2O + CO2 (R01373, EC 4.2.1.51). Catalysed by chorismate mutase / prephenate dehydratase: pheA.
Phenylpyruvate => L-Phenylalanine. L-Phenylalanine + 2-Oxoglutarate <=> Phenylpyruvate + L-Glutamate (R00694, EC 2.6.1.1, 2.6.1.9). Catalysed by aspartate aminotransferase: K0B96_08240; histidinol-phosphate aminotransferase: hisC.
3-(4-Hydroxyphenyl)pyruvate => L-Tyrosine. L-Tyrosine + 2-Oxoglutarate <=> 3-(4-Hydroxyphenyl)pyruvate + L-Glutamate (R00734, EC 2.6.1.1, 2.6.1.9). Catalysed by aspartate aminotransferase: K0B96_08240; histidinol-phosphate aminotransferase: hisC.
L-Arogenate => L-Phenylalanine. L-Arogenate <=> L-Phenylalanine + H2O + CO2 (R00691, EC 4.2.1.51). Catalysed by chorismate mutase / prephenate dehydratase: pheA.
D-Ribose 5-phosphate => 5-Phospho-alpha-D-ribose 1-diphosphate. ATP + D-Ribose 5-phosphate <=> AMP + 5-Phospho-alpha-D-ribose 1-diphosphate (R01049, EC 2.7.6.1). Catalysed by ribose-phosphate pyrophosphokinase: K0B96_13720.
Pyruvate => Oxaloacetate. ATP + Pyruvate + HCO3- <=> ADP + Orthophosphate + Oxaloacetate (R00344, EC 6.4.1.1). Catalysed by pyruvate carboxylase: K0B96_00430.
3-Methyl-2-oxobutanoic acid => alpha-Isopropylmalate. alpha-Isopropylmalate + CoA <=> Acetyl-CoA + 3-Methyl-2-oxobutanoic acid + H2O (R01213, EC 2.3.3.13). Catalysed by 2-isopropylmalate synthase: leuA (K0B96_04480), cimA (K0B96_06430).
alpha-Isopropylmalate => (2R,3S)-3-Isopropylmalate. (2R,3S)-3-Isopropylmalate <=> alpha-Isopropylmalate (R10170, EC 4.2.1.33). Catalysed by 3-isopropylmalate/(R)-2-methylmalate dehydratase large subunit: leuC; 3-isopropylmalate/(R)-2-methylmalate dehydratase small subunit: leuD.
(2R,3S)-3-Isopropylmalate => 4-Methyl-2-oxopentanoate. (2R,3S)-3-Isopropylmalate + NAD+ <=> 4-Methyl-2-oxopentanoate + CO2 + NADH + H+ (R10052, EC 1.1.1.85). Catalysed by 3-isopropylmalate dehydrogenase: leuB.
L-Aspartate <=> Oxaloacetate. L-Aspartate + 2-Oxoglutarate <=> Oxaloacetate + L-Glutamate (R00355, EC 2.6.1.1). Catalysed by aspartate aminotransferase: K0B96_08240.
L-Aspartate => L-Asparagine. ATP + L-Aspartate + L-Glutamine + H2O <=> AMP + Diphosphate + L-Asparagine + L-Glutamate (R00578, EC 6.3.5.4). Catalysed by asparagine synthase (glutamine-hydrolysing): asnB (K0B96_07820).
L-Glutamate => L-Glutamine. ATP + L-Glutamate + Ammonia <=> ADP + Orthophosphate + L-Glutamine (R00253, EC 6.3.1.2). Catalysed by glutamine synthetase: K0B96_04530.
L-Glutamine => L-Glutamate. 2 L-Glutamate + NADP+ <=> L-Glutamine + 2-Oxoglutarate + NADPH + H+ (R00114, EC 1.4.1.13). Catalysed by glutamate synthase (NADPH) large chain: gltB (K0B96_16910); glutamate synthase (NADPH) small chain: K0B96_16905.
L-Threonine <=> Glycine. L-Threonine <=> Glycine + Acetaldehyde (R00751, EC 4.1.2.48). Catalysed by threonine aldolase: K0B96_04790.
Glycine <=> L-Serine. 5,10-Methylenetetrahydrofolate + Glycine + H2O <=> Tetrahydrofolate + L-Serine (R00945, EC 2.1.2.1). Catalysed by glycine hydroxymethyltransferase: K0B96_04755.
L-Serine => Pyruvate. L-Serine <=> Pyruvate + Ammonia (R00220, EC 4.3.1.19). Catalysed by threonine dehydratase: K0B96_00570, K0B96_11815, ilvA.
(S)-1-Pyrroline-5-carboxylate => L-Proline. L-Proline + NAD+ <=> (S)-1-Pyrroline-5-carboxylate + NADH + H+ (R01248, EC 1.5.1.2). Catalysed by pyrroline-5-carboxylate reductase: proC.
O-Phospho-L-serine => L-Cysteine. O-Phospho-L-serine + Hydrogen sulfide <=> L-Cysteine + Orthophosphate (R07274, EC 2.5.1.47). Catalysed by cysteine synthase: cysK.
L-Phenylalanine => L-Tyrosine. Tetrahydrobiopterin + L-Phenylalanine + Oxygen <=> Dihydrobiopterin + L-Tyrosine + H2O (R01795, EC 1.14.16.1). Catalysed by phenylalanine-4-hydroxylase: K0B96_15955.
L-Histidinol => L-Histidine. L-Histidinol + 2 NAD+ + H2O <=> L-Histidine + 2 NADH + 2 H+ (R01158, EC 1.1.1.23). Catalysed by histidinol dehydrogenase: hisD.
L-Leucine <=> 4-Methyl-2-oxopentanoate. L-Leucine + 2-Oxoglutarate <=> 4-Methyl-2-oxopentanoate + L-Glutamate (R01090, EC 2.6.1.42). Catalysed by branched-chain amino acid aminotransferase: K0B96_07220, ilvE.

The pathway described above: Biosynthesis of amino acids - Horticoccus luteus
KEGG pathway ole01230
Class: Pathway map

This map presents a modular architecture of the biosynthesis pathways of twenty amino acids, which may be viewed as consisting of the core part and its extensions. The core part is the KEGG module for conversion of three-carbon compounds from glyceraldehyde-3P to pyruvate, together with the pathways around serine and glycine. This KEGG module is the most conserved one in the KEGG MODULE database and is found in almost all the completely sequenced genomes. The extensions are the pathways containing the reaction modules RM001, RM033, RM032, and RM002 for biosynthesis of branched-chain amino acids (left) and basic amino acids (bottom), and the pathways for biosynthesis of histidine and aromatic amino acids (top right). It is interesting to note that the so-called essential amino acids that cannot be synthesized in human and other organisms generally appear in these extensions. Furthermore, the bottom extension of basic amino acids appears to be most divergent containing multiple pathways for lysine biosynthesis and multiple gene sets for arginine biosynthesis.

Modules complete in this genome:
Lysine biosynthesis, DAP dehydrogenase pathway, aspartate => lysine (M00526)
Lysine biosynthesis, DAP aminotransferase pathway, aspartate => lysine (M00527)
Valine/isoleucine biosynthesis, pyruvate => valine / 2-oxobutanoate => isoleucine (M00019)
Cysteine biosynthesis, serine => cysteine (M00021)
Tryptophan biosynthesis, chorismate => tryptophan (M00023)
Ornithine biosynthesis, glutamate => ornithine (M00028)
Citrate cycle, first carbon oxidation, oxaloacetate => 2-oxoglutarate (M00010)
Glycolysis, core module involving three-carbon compounds (M00002)
PRPP biosynthesis, ribose-5P => PRPP (M00005)
Pentose phosphate pathway, non-oxidative phase, fructose-6P => ribose-5P (M00007)
Proline biosynthesis, glutamate => proline (M00015)
Methionine biosynthesis, aspartate => homoserine => methionine (M00017)
Threonine biosynthesis, aspartate => homoserine => threonine (M00018)
Isoleucine biosynthesis, threonine => 2-oxobutanoate => isoleucine (M00570)
Leucine biosynthesis, 2-oxoisovalerate => 2-oxoisocaproate (M00432)
Arginine biosynthesis, ornithine => arginine (M00844)
